# De Novo Triacylglycerol Biosynthesis TG(22:0/i-13:0/a-21:0) (SMP0036523, PW037425)

Organism: Homo sapiens
Category: Metabolic

## Summary
A triglyceride (TG, triacylglycerol, TAG, or triacylglyceride) is an ester derived from glycerol and three fatty acids. Triglycerides are the main constituents of body fat in humans and other animals, as well as vegetable fat. They are also present in the blood to enable the bidirectional transference of adipose fat and blood glucose from the liver, and are a major component of human skin oils. (Wikipedia) De novo biosynthesis of triglycerides is also known as the phosphatidic acid pathway, and it is mainly associated with the liver and adipose tissue. All membrane-localized enzymes are coloured dark green in the image. First, dihydroxyacetone phosphate (or glycerone phosphate) from glycolysis is used by the cytosolic enzyme glycerol-3-phosphate dehydrogenase [NAD(+)] to synthesize sn-glycerol 3-phosphate. Second, the mitochondrial outer membrane enzyme glycerol-3-phosphate acyltransferase esterifies an acyl-group to the sn-1 position of sn-glycerol 3-phosphate to form 1-acyl-sn-glycerol 3-phosphate (lysophosphatidic acid or LPA). The next three steps are localized to the endoplasmic reticulum membrane. The enzyme 1-acyl-sn-glycerol-3-phosphate acyltransferase converts LPA into phosphatidic acid (1,2-diacyl-sn-glycerol 3-phosphate) by esterifying an acyl-group to the sn-2 position of the glycerol backbone. Next, magnesium-dependent phosphatidate phosphatase catalyzes the conversion of phosphatidic acid into diacylglycerol. Last, the enzyme diacylglycerol O-acyltransferase synthesizes triacylglycerol from diacylglycerol and a fatty acyl-CoA.

## Steps
1. NADH + Dihydroxyacetone phosphate + Hydrogen Ion => NAD + Glycerol 3-phosphate; catalyst: Glycerol-3-phosphate dehydrogenase [NAD(+)], cytoplasmic (GPD1)
2. Docosanoyl-CoA + Glycerol 3-phosphate => Coenzyme A + LPA(22:0/0:0); catalyst: Glycerol-3-phosphate acyltransferase 1, mitochondrial (GPAM)
3. Isotridecanoyl-CoA + LPA(22:0/0:0) => Coenzyme A + PA(22:0/i-13:0); catalyst: 1-acyl-sn-glycerol-3-phosphate acyltransferase alpha (AGPAT1)
4. Water + PA(22:0/i-13:0) => DG(22:0/i-13:0/0:0) + Phosphate; catalyst: Phosphatidate phosphatase LPIN1 (LPIN1)
5. DG(22:0/i-13:0/0:0) + Anteisoheneicosanoyl-CoA => TG(22:0/i-13:0/a-21:0) + Coenzyme A; catalyst: Diacylglycerol O-acyltransferase 1 (DGAT1)

## Linked pathways
Glycolysis via Dihydroxyacetone phosphate

## Proteins
Glycerol-3-phosphate acyltransferase 1, mitochondrial (GPAM, Q9HCL2); Glycerol-3-phosphate dehydrogenase [NAD(+)], cytoplasmic (GPD1, P21695); 1-acyl-sn-glycerol-3-phosphate acyltransferase alpha (AGPAT1, Q99943); Diacylglycerol O-acyltransferase 1 (DGAT1, O75907); Phosphatidate phosphatase LPIN1 (LPIN1, Q14693)

## Metabolites
Anteisoheneicosanoyl-CoA; Coenzyme A; DG(22:0/i-13:0/0:0); Dihydroxyacetone phosphate; Docosanoyl-CoA; Glycerol 3-phosphate; Hydrogen Ion; Isotridecanoyl-CoA; LPA(22:0/0:0); NAD; NADH; PA(22:0/i-13:0); Phosphate; TG(22:0/i-13:0/a-21:0); Water

## References
PMID 18238778, PMID 21873652, PMID 16214399, PMID 8944226, PMID 24549054, PMID 7772607, PMID 14702039, PMID 17974005